Glyoxylate and dicarboxylate metabolism in Pseudomonas aeruginosa UCBPP PA14
Subsystem of AGORA2 Pseudomonas aeruginosa UCBPP PA14, a genome-scale metabolic model of Pseudomonas aeruginosa UCBPP PA14, version 2.01. It holds 18 reactions and 51 genes.
Reactions are grouped by the subsystem they have in other AGORA2 strains.

1. N,N-Dimethylformamide amidohydrolase
   DMF|N,N-Dimethylmethanamide|N,N-Dimethylformamide + H2O <=> Dimethylamine + Formate  (cytoplasm)
   Genes: PA14_RS02345

2. Formate Dehydrogenase, EC 1.2.1.2
   Formate + NAD+ => CO2 + NADH  (cytoplasm)
   Genes: PA14_RS26005 or PA14_RS26020 or PA14_RS26015 or PA14_RS26010 or PA14_RS27905 or PA14_RS27900

3. formamidase, EC 3.5.1.49
   Formamide + H2O => Formate + Ammonium  (cytoplasm)

4. Glycoaldehyde:CO2 ligase, EC 4.1.1.40
   CO2 + glycolaldehyde => H+ + 3-hydroxypyruvate  (cytoplasm)
   Genes: PA14_RS01145 or WP_003137108.1 or PA14_RS23745

5. hydroxypyruvate isomerase, EC 5.3.1.22
   3-hydroxypyruvate <=> 2-Hydroxy-3-oxopropanoate  (cytoplasm)
   Genes: WP_003087181.1 or PA14_RS18300 or WP_003137333.1 or PA14_RS02870

6. tartronate semialdehyde reductase irreversible
   2-Hydroxy-3-oxopropanoate + H+ + NADH => D-glycerate + NAD+  (cytoplasm)
   Genes: PA14_RS18305 or PA14_RS08525 or PA14_RS17920 or WP_003087180.1 or WP_003087180.1 or PA14_RS17920 or PA14_RS18305 or PA14_RS08525

7. Glycerate Kinase, EC 2.7.1.165, 2.7.1.31
   ATP + D-glycerate => D-Glycerate 2-phosphate + ADP + H+  (cytoplasm)
   Genes: PA14_RS29625

8. tartronate semialdehyde reductase, NADP, EC 1.1.1.60
   2-Hydroxy-3-oxopropanoate + H+ + NADPH <=> D-glycerate + NADP+  (cytoplasm)
   Genes: PA14_RS08525 or PA14_RS18305 or WP_003087180.1 or PA14_RS17920 or PA14_RS08525 or PA14_RS18305 or WP_003087180.1 or PA14_RS17920

9. Glyoxylate synthase, reversible, EC 2.3.3.9
   CoA + H+ + L-malate <=> Acetyl-CoA + glyoxylate + H2O  (cytoplasm)
   Genes: 208963.12.516_45.peg

10. glyoxalate carboligase, EC 4.1.1.47
   2 glyoxylate + H+ => 2-Hydroxy-3-oxopropanoate + CO2  (cytoplasm)
   Genes: WP_003087182.1 or PA14_RS18295

11. Glyoxylate Oxidase
   glyoxylate + H2O + NAD+ => 2 H+ + NADH + oxalate(2-)  (cytoplasm)
   Genes: PA14_RS01080 or PA14_RS28575 or PA14_RS04780 or PA14_RS01945 or PA14_RS15780 or PA14_RS03925 or WP_003141686.1 or WP_009313359.1 or WP_003139360.1 or WP_003136252.1 or WP_003101377.1 or WP_003101230.1 or WP_003140152.1 or WP_016254122.1 or WP_003139583.1 or WP_003084042.1 or WP_011666692.1 or WP_003088965.1 or WP_003137624.1

12. Glycolate dehydrogenase (NAD), EC 1.1.1.26
   glyoxylate + H+ + NADH => glycolate + NAD+  (cytoplasm)
   Genes: (PA14_RS05430 and PA14_RS05430) or PA14_RS05430 or WP_003094919.1 or PA14_RS25005

13. Glycolate oxidase, EC 1.1.3.15
   glycolate + O2 => glyoxylate + Hydrogen peroxide  (cytoplasm)
   Genes: PA14_RS28785 and unknown gene

14. Glycolate Dehydrogenase (NADP), EC 1.1.1.79
   glyoxylate + H+ + NADPH => glycolate + NADP+  (cytoplasm)
   Genes: PA14_RS05430 and PA14_RS05430

15. Glycolate oxidase, EC 1.1.3.15
   glycolate + Ubiquinone-8 => glyoxylate + Ubiquinol-8  (cytoplasm)
   Genes: PA14_RS28775 and PA14_RS28780 and PA14_RS28785

16. Glycolate oxidase, EC 1.1.3.15
   glycolate + Menaquinone 8 => glyoxylate + Menaquinol 8  (cytoplasm)
   Genes: PA14_RS28785 and PA14_RS28780 and PA14_RS28775

17. Glycolate oxidase, EC 1.1.3.15
   2-Demethylmenaquinone 8 + glycolate => 2-Demethylmenaquinol 8 + glyoxylate  (cytoplasm)
   Genes: PA14_RS28775 and PA14_RS28780 and PA14_RS28785

18. Phosphoglycolate Phosphatase, EC 3.1.3.18
   2-phosphonatoglycolate(3-) + H2O => glycolate + phosphate  (cytoplasm)
   Genes: PA14_RS00330 or WP_003111503.1 or WP_003099532.1 or PA14_RS03170

Genes: PA14_RS02345, PA14_RS26005, PA14_RS26020, PA14_RS26015, PA14_RS26010, PA14_RS27905, PA14_RS27900, PA14_RS01145, WP_003137108.1, PA14_RS23745, WP_003087182.1, PA14_RS18295, PA14_RS01080, PA14_RS28575, PA14_RS04780, PA14_RS01945, PA14_RS15780, PA14_RS03925, WP_003141686.1, WP_009313359.1, WP_003139360.1, WP_003136252.1, WP_003101377.1, WP_003101230.1, WP_003140152.1, WP_016254122.1, WP_003139583.1, WP_003084042.1, WP_011666692.1, WP_003088965.1, WP_003137624.1, 208963.12.516_45.peg, PA14_RS29625, PA14_RS05430, WP_003094919.1, PA14_RS25005, PA14_RS28785, PA14_RS28775, PA14_RS28780, WP_003087181.1, PA14_RS18300, WP_003137333.1, PA14_RS02870, PA14_RS00330, WP_003111503.1, WP_003099532.1, PA14_RS03170, PA14_RS18305, PA14_RS08525, PA14_RS17920, WP_003087180.1